A KEGG organism pathway
Organism: Corynebacterium hesseae (Prokaryotes > Bacteria > Actinomycetota > Corynebacterium)
The steps and any description are KEGG's general ones. This genome's genes are matched to them by orthology.
Only part of this genome's gene assignments is listed here. (part 1 of 2)

## Reaction sequence 1
1. Pyruvate <=> (S)-2-Acetolactate. (S)-2-Acetolactate + CO2 <=> 2 Pyruvate (R00226, EC 2.2.1.6). Catalysed by acetolactate synthase I/II/III large subunit: R3O64_05830; acetolactate synthase I/III small subunit: ilvN (R3O64_05835).
2. (S)-2-Acetolactate <=> 3-Hydroxy-3-methyl-2-oxobutanoic acid (R05071, EC 1.1.1.86). Catalysed by ketol-acid reductoisomerase: ilvC (R3O64_05840).
3. 3-Hydroxy-3-methyl-2-oxobutanoic acid <=> (R)-2,3-Dihydroxy-3-methylbutanoate. (R)-2,3-Dihydroxy-3-methylbutanoate + NADP+ <=> 3-Hydroxy-3-methyl-2-oxobutanoic acid + NADPH + H+ (R04440, EC 1.1.1.86). Catalysed by ketol-acid reductoisomerase: ilvC.
- Alternative to steps 2-3: (S)-2-Acetolactate => (R)-2,3-Dihydroxy-3-methylbutanoate. (R)-2,3-Dihydroxy-3-methylbutanoate + NADP+ <=> (S)-2-Acetolactate + NADPH + H+ (R04439, EC 1.1.1.86). Catalysed by ketol-acid reductoisomerase: ilvC.
4. (R)-2,3-Dihydroxy-3-methylbutanoate <=> 3-Methyl-2-oxobutanoic acid. (R)-2,3-Dihydroxy-3-methylbutanoate <=> 3-Methyl-2-oxobutanoic acid + H2O (R04441, EC 4.2.1.9). Catalysed by dihydroxy-acid dehydratase: ilvD (R3O64_05820).
5. 3-Methyl-2-oxobutanoic acid <=> L-Valine. L-Valine + 2-Oxoglutarate <=> 3-Methyl-2-oxobutanoic acid + L-Glutamate (R01214, EC 2.6.1.42). Catalysed by branched-chain amino acid aminotransferase: R3O64_08840.
6. New starting compound: 2-Oxobutanoate <=> (S)-2-Aceto-2-hydroxybutanoate. Pyruvate + 2-Oxobutanoate <=> (S)-2-Aceto-2-hydroxybutanoate + CO2 (R08648, EC 2.2.1.6). Catalysed by acetolactate synthase I/II/III large subunit: R3O64_05830; acetolactate synthase I/III small subunit: ilvN.
7. (S)-2-Aceto-2-hydroxybutanoate <=> (R)-3-Hydroxy-3-methyl-2-oxopentanoate (R05069, EC 1.1.1.86). Catalysed by ketol-acid reductoisomerase: ilvC.
8. (R)-3-Hydroxy-3-methyl-2-oxopentanoate <=> (R)-2,3-Dihydroxy-3-methylpentanoate. (R)-2,3-Dihydroxy-3-methylpentanoate + NADP+ <=> (R)-3-Hydroxy-3-methyl-2-oxopentanoate + NADPH + H+ (R05068, EC 1.1.1.86). Catalysed by ketol-acid reductoisomerase: ilvC.
9. (R)-2,3-Dihydroxy-3-methylpentanoate <=> (S)-3-Methyl-2-oxopentanoic acid. (R)-2,3-Dihydroxy-3-methylpentanoate <=> (S)-3-Methyl-2-oxopentanoic acid + H2O (R05070, EC 4.2.1.9). Catalysed by dihydroxy-acid dehydratase: ilvD.
10. (S)-3-Methyl-2-oxopentanoic acid <=> L-Isoleucine. L-Isoleucine + 2-Oxoglutarate <=> (S)-3-Methyl-2-oxopentanoic acid + L-Glutamate (R02199, EC 2.6.1.42). Catalysed by branched-chain amino acid aminotransferase: R3O64_08840.

## Reaction sequence 2 (genes listed for only part of it)
1. 5-Phospho-alpha-D-ribose 1-diphosphate <=> 1-(5-Phospho-D-ribosyl)-ATP. 1-(5-Phospho-D-ribosyl)-ATP + Diphosphate <=> ATP + 5-Phospho-alpha-D-ribose 1-diphosphate (R01071, EC 2.4.2.17). Catalysed by ATP phosphoribosyltransferase: hisG (R3O64_06510).
2. 1-(5-Phospho-D-ribosyl)-ATP <=> Phosphoribosyl-AMP. Reaction R04035.
3. Phosphoribosyl-AMP <=> 5-(5-Phospho-D-ribosylaminoformimino)-1-(5-phosphoribosyl)-imidazole-4-carboxamide. Phosphoribosyl-AMP + H2O <=> 5-(5-Phospho-D-ribosylaminoformimino)-1-(5-phosphoribosyl)-imidazole-4-carboxamide (R04037, EC 3.5.4.19). Catalysed by phosphoribosyl-AMP cyclohydrolase: hisI (R3O64_08385).
4. 5-(5-Phospho-D-ribosylaminoformimino)-1-(5-phosphoribosyl)-imidazole-4-carboxamide <=> N-(5'-Phospho-D-1'-ribulosylformimino)-5-amino-1-(5''-phospho-D-ribosyl)-4-imidazolecarboxamide. Reaction R04640.
5. N-(5'-Phospho-D-1'-ribulosylformimino)-5-amino-1-(5''-phospho-D-ribosyl)-4-imidazolecarboxamide <=> D-erythro-1-(Imidazol-4-yl)glycerol 3-phosphate. N-(5'-Phospho-D-1'-ribulosylformimino)-5-amino-1-(5''-phospho-D-ribosyl)-4-imidazolecarboxamide + L-Glutamine <=> D-erythro-1-(Imidazol-4-yl)glycerol 3-phosphate + 1-(5'-Phosphoribosyl)-5-amino-4-imidazolecarboxamide + L-Glutamate (R04558, EC 4.3.2.10). Catalysed by imidazole glycerol-phosphate synthase subunit HisF: hisF (R3O64_08390); imidazole glycerol-phosphate synthase subunit HisH: hisH (R3O64_08405).
6. D-erythro-1-(Imidazol-4-yl)glycerol 3-phosphate <=> 3-(Imidazol-4-yl)-2-oxopropyl phosphate. D-erythro-1-(Imidazol-4-yl)glycerol 3-phosphate <=> 3-(Imidazol-4-yl)-2-oxopropyl phosphate + H2O (R03457, EC 4.2.1.19). Catalysed by imidazoleglycerol-phosphate dehydratase: hisB (R3O64_08420).
7. 3-(Imidazol-4-yl)-2-oxopropyl phosphate <=> L-Histidinol phosphate. Reaction R03243.
8. L-Histidinol phosphate <=> L-Histidinol. L-Histidinol phosphate + H2O <=> L-Histidinol + Orthophosphate (R03013, EC 3.1.3.15). Catalysed by histidinol-phosphatase: hisN (R3O64_03790).
9. L-Histidinol <=> L-Histidinal. L-Histidinol + NAD+ <=> L-Histidinal + NADH + H+ (R03012, EC 1.1.1.23). Catalysed by histidinol dehydrogenase: hisD (R3O64_08430).
10. L-Histidinal <=> L-Histidine. L-Histidinal + H2O + NAD+ <=> L-Histidine + NADH + H+ (R01163, EC 1.1.1.23). Catalysed by histidinol dehydrogenase: hisD.

## Reaction sequence 3 (genes listed for only part of it)
1. D-Glyceraldehyde 3-phosphate + Pyruvate <=> 1-Deoxy-D-xylulose 5-phosphate. Pyruvate + D-Glyceraldehyde 3-phosphate <=> 1-Deoxy-D-xylulose 5-phosphate + CO2 (R05636, EC 2.2.1.7). Catalysed by 1-deoxy-D-xylulose-5-phosphate synthase: dxs (R3O64_07530).
2. 1-Deoxy-D-xylulose 5-phosphate <=> 2-C-Methyl-D-erythritol 4-phosphate. 2-C-Methyl-D-erythritol 4-phosphate + NADP+ <=> 1-Deoxy-D-xylulose 5-phosphate + NADPH + H+ (R05688, EC 1.1.1.267). Catalysed by 1-deoxy-D-xylulose-5-phosphate reductoisomerase: dxr (R3O64_08055).
3. 2-C-Methyl-D-erythritol 4-phosphate <=> 4-(Cytidine 5'-diphospho)-2-C-methyl-D-erythritol. 2-C-Methyl-D-erythritol 4-phosphate + CTP <=> 4-(Cytidine 5'-diphospho)-2-C-methyl-D-erythritol + Diphosphate (R05633, EC 2.7.7.60). Catalysed by 2-C-methyl-D-erythritol 4-phosphate cytidylyltransferase: ispD (R3O64_11075).
4. 4-(Cytidine 5'-diphospho)-2-C-methyl-D-erythritol <=> 2-Phospho-4-(cytidine 5'-diphospho)-2-C-methyl-D-erythritol. Reaction R05634.
5. 2-Phospho-4-(cytidine 5'-diphospho)-2-C-methyl-D-erythritol <=> 2-C-Methyl-D-erythritol 2,4-cyclodiphosphate. 2-Phospho-4-(cytidine 5'-diphospho)-2-C-methyl-D-erythritol <=> 2-C-Methyl-D-erythritol 2,4-cyclodiphosphate + CMP (R05637, EC 4.6.1.12). Catalysed by 2-C-methyl-D-erythritol 2,4-cyclodiphosphate synthase: ispF (R3O64_11070).
6. 2-C-Methyl-D-erythritol 2,4-cyclodiphosphate <=> 1-Hydroxy-2-methyl-2-butenyl 4-diphosphate. 2-C-Methyl-D-erythritol 2,4-cyclodiphosphate + 2 Reduced ferredoxin <=> 1-Hydroxy-2-methyl-2-butenyl 4-diphosphate + H2O + 2 Oxidized ferredoxin (R08689, EC 1.17.7.1). Catalysed by (E)-4-hydroxy-3-methylbut-2-enyl-diphosphate synthase: ispG (R3O64_08045). Alternatively: 1-Hydroxy-2-methyl-2-butenyl 4-diphosphate + H2O + Oxidized flavodoxin <=> 2-C-Methyl-D-erythritol 2,4-cyclodiphosphate + Reduced flavodoxin (R10859, EC 1.17.7.3). Catalysed by (E)-4-hydroxy-3-methylbut-2-enyl-diphosphate synthase: ispG.
7. 1-Hydroxy-2-methyl-2-butenyl 4-diphosphate <=> Isopentenyl diphosphate. Reaction R05884.
8. Isopentenyl diphosphate <=> Dimethylallyl diphosphate (R01123, EC 5.3.3.2). Catalysed by isopentenyl-diphosphate Delta-isomerase: idi (R3O64_09445).

## Reaction sequence 4 (genes listed for only part of it)
1. 3-Methyl-2-oxobutanoic acid + Acetyl-CoA <=> alpha-Isopropylmalate. alpha-Isopropylmalate + CoA <=> Acetyl-CoA + 3-Methyl-2-oxobutanoic acid + H2O (R01213, EC 2.3.3.13). Catalysed by 2-isopropylmalate synthase: leuA (R3O64_00960).
2. alpha-Isopropylmalate <=> (2R,3S)-3-Isopropylmalate. alpha-Isopropylmalate <=> 2-Isopropylmaleate + H2O (R03968, EC 4.2.1.33). Catalysed by 3-isopropylmalate/(R)-2-methylmalate dehydratase large subunit: leuC (R3O64_06020); 3-isopropylmalate/(R)-2-methylmalate dehydratase small subunit: leuD (R3O64_06025). Then: (2R,3S)-3-Isopropylmalate <=> 2-Isopropylmaleate + H2O (R04001, EC 4.2.1.33). Catalysed by 3-isopropylmalate/(R)-2-methylmalate dehydratase large subunit: leuC; 3-isopropylmalate/(R)-2-methylmalate dehydratase small subunit: leuD.
3. (2R,3S)-3-Isopropylmalate => 4-Methyl-2-oxopentanoate. Reaction R04426 then R01652.

## Reaction sequence 5
1. L-Serine <=> O-Acetyl-L-serine. L-Serine + Acetyl-CoA <=> O-Acetyl-L-serine + CoA (R00586, EC 2.3.1.30). Catalysed by serine O-acetyltransferase: epsC (R3O64_10720).
2. O-Acetyl-L-serine + Hydrogen sulfide <=> L-Cysteine. O-Acetyl-L-serine + Hydrogen sulfide <=> L-Cysteine + Acetate (R00897, EC 2.5.1.47). Catalysed by cysteine synthase: cysK (R3O64_10715).

## Reaction sequence 6 (genes listed for only part of it)
1. D-Glucose 1-phosphate <=> dTDP-glucose. dTTP + D-Glucose 1-phosphate <=> Diphosphate + dTDP-glucose (R02328, EC 2.7.7.24). Catalysed by glucose-1-phosphate thymidylyltransferase: rfbA (R3O64_01260).
2. dTDP-glucose <=> dTDP-4-oxo-6-deoxy-D-glucose. dTDP-glucose <=> dTDP-4-oxo-6-deoxy-D-glucose + H2O (R06513, EC 4.2.1.46). Catalysed by dTDP-glucose 4,6-dehydratase: rfbB (R3O64_01275).
3. dTDP-4-oxo-6-deoxy-D-glucose <=> dTDP-4-dehydro-beta-L-rhamnose. Reaction R06514.
4. dTDP-4-dehydro-beta-L-rhamnose <=> dTDP-L-rhamnose. Reaction R02777.

## Reaction sequence 7 (genes listed for only part of it)
1. L-Glutamate <=> L-Glutamyl-tRNA(Glu). tRNA(Glu) + L-Glutamate + ATP <=> L-Glutamyl-tRNA(Glu) + Diphosphate + AMP (R05578, EC 6.1.1.17). Catalysed by glutamyl-tRNA synthetase: gluQRS (R3O64_00875), gltX (R3O64_05920).
2. L-Glutamyl-tRNA(Glu) <=> (S)-4-Amino-5-oxopentanoate. Reaction R04109.
3. (S)-4-Amino-5-oxopentanoate <=> 5-Aminolevulinate. 5-Aminolevulinate <=> (S)-4-Amino-5-oxopentanoate (R02272, EC 5.4.3.8). Catalysed by glutamate-1-semialdehyde 2,1-aminomutase: hemL (R3O64_01600).
4. 5-Aminolevulinate <=> Porphobilinogen. 2 5-Aminolevulinate <=> Porphobilinogen + 2 H2O (R00036, EC 4.2.1.24). Catalysed by porphobilinogen synthase: hemB (R3O64_01525).
5. Porphobilinogen <=> Hydroxymethylbilane. 4 Porphobilinogen + H2O <=> Hydroxymethylbilane + 4 Ammonia (R00084, EC 2.5.1.61). Catalysed by hydroxymethylbilane synthase: hemC (R3O64_01515).
6. Hydroxymethylbilane <=> Uroporphyrinogen III. Hydroxymethylbilane <=> Uroporphyrinogen III + H2O (R03165, EC 4.2.1.75). Catalysed by uroporphyrinogen III methyltransferase / synthase: R3O64_01520.
7. Uroporphyrinogen III <=> Coproporphyrinogen III. Uroporphyrinogen III <=> Coproporphyrinogen III + 4 CO2 (R03197, EC 4.1.1.37). Catalysed by uroporphyrinogen decarboxylase: hemE (R3O64_01540).
8. Coproporphyrinogen III <=> Protoporphyrinogen IX. Reaction R03220 or R06895.
9. Protoporphyrinogen IX => Protoporphyrin. Reaction R03222 or R09489 or R12605.
10. Protoporphyrin <=> Heme. Reaction R00310.

## Reaction sequence 8 (genes listed for only part of it)
1. L-Aspartate <=> 4-Phospho-L-aspartate. Reaction R00480.
2. 4-Phospho-L-aspartate <=> L-Aspartate 4-semialdehyde. Reaction R02291.
3. L-Aspartate 4-semialdehyde <=> L-Homoserine. L-Homoserine + NAD+ <=> L-Aspartate 4-semialdehyde + NADH + H+ (R01773, EC 1.1.1.3). Catalysed by homoserine dehydrogenase: R3O64_05425. Alternatively: L-Homoserine + NADP+ <=> L-Aspartate 4-semialdehyde + NADPH + H+ (R01775, EC 1.1.1.3). Catalysed by homoserine dehydrogenase: R3O64_05425.
4. L-Homoserine <=> O-Phospho-L-homoserine. ATP + L-Homoserine <=> ADP + O-Phospho-L-homoserine (R01771, EC 2.7.1.39). Catalysed by homoserine kinase: thrB (R3O64_05430).
5. O-Phospho-L-homoserine <=> L-Threonine. O-Phospho-L-homoserine + H2O <=> L-Threonine + Orthophosphate (R01466, EC 4.2.3.1). Catalysed by threonine synthase: thrC (R3O64_08940).

## Reaction sequence 9 (genes listed for only part of it)
1. D-Glucose 1-phosphate <=> ADP-glucose. ATP + D-Glucose 1-phosphate <=> Diphosphate + ADP-glucose (R00948, EC 2.7.7.27). Catalysed by glucose-1-phosphate adenylyltransferase: glgC (R3O64_05205).
2. ADP-glucose <=> Amylose. Reaction R02421.
3. Amylose <=> Starch (R02110, EC 2.4.1.18). Catalysed by 1,4-alpha-glucan branching enzyme: glgB (R3O64_05595).
4. Starch <=> Maltodextrin. Starch + n H2O <=> (n+1) Maltodextrin (R11261, EC 3.2.1.68). Catalysed by isoamylase: glgX (R3O64_08455).
5. Maltodextrin <=> 1-alpha-D-[(1->4)-alpha-D-Glucosyl](n-1)-alpha-D-glucopyranoside. Reaction R01824.
6. 1-alpha-D-[(1->4)-alpha-D-Glucosyl](n-1)-alpha-D-glucopyranoside <=> alpha,alpha-Trehalose. Reaction R11256.

## Reaction sequence 10 (genes listed for only part of it)
1. Ammonia <=> L-Glutamine. Reaction R00253.
2. L-Glutamine <=> Carbamoyl phosphate. 2 ATP + L-Glutamine + HCO3- + H2O <=> 2 ADP + Orthophosphate + L-Glutamate + Carbamoyl phosphate (R00575, EC 6.3.5.5). Catalysed by carbamoyl-phosphate synthase large subunit: carB (R3O64_06140); carbamoyl-phosphate synthase small subunit: carA (R3O64_06135).
3. Carbamoyl phosphate <=> L-Citrulline. Carbamoyl phosphate + L-Ornithine <=> Orthophosphate + L-Citrulline (R01398, EC 2.1.3.3). Catalysed by ornithine carbamoyltransferase: argF (R3O64_07025).
4. L-Citrulline <=> N-(L-Arginino)succinate. Reaction R01954.
5. N-(L-Arginino)succinate <=> L-Arginine. N-(L-Arginino)succinate <=> Fumarate + L-Arginine (R01086, EC 4.3.2.1). Catalysed by argininosuccinate lyase: argH (R3O64_07010).
6. L-Arginine <=> CO2 + Ammonia. Reaction R13308.

## Further reactions
- Acetyl-CoA <=> Acetoacetyl-CoA. 2 Acetyl-CoA <=> CoA + Acetoacetyl-CoA (R00238, EC 2.3.1.9). Catalysed by acetyl-CoA C-acetyltransferase: R3O64_02895, R3O64_04495.
- Chorismate <=> Isochorismate (R01717, EC 5.4.4.2). Catalysed by isochorismate synthase: R3O64_05880.
- Isochorismate <=> 2-Succinyl-5-enolpyruvyl-6-hydroxy-3-cyclohexene-1-carboxylate. Isochorismate + 2-Oxoglutarate <=> 2-Succinyl-5-enolpyruvyl-6-hydroxy-3-cyclohexene-1-carboxylate + CO2 (R08165, EC 2.2.1.9). Catalysed by 2-succinyl-5-enolpyruvyl-6-hydroxy-3-cyclohexene-1-carboxylate synthase: menD (R3O64_01720).
- 2-Succinylbenzoate <=> 2-Succinylbenzoyl-CoA. ATP + 2-Succinylbenzoate + CoA <=> AMP + Diphosphate + 2-Succinylbenzoyl-CoA (R04030, EC 6.2.1.26). Catalysed by o-succinylbenzoate---CoA ligase: menE (R3O64_01675).
- Glycine <=> L-Serine. 5,10-Methylenetetrahydrofolate + Glycine + H2O <=> Tetrahydrofolate + L-Serine (R00945, EC 2.1.2.1). Catalysed by glycine hydroxymethyltransferase: glyA (R3O64_04785).
- Glycine <=> Ammonia. Glycine + Tetrahydrofolate + NAD+ <=> 5,10-Methylenetetrahydrofolate + Ammonia + CO2 + NADH + H+ (R01221, EC 1.4.1.27). Catalysed by glycine cleavage system P protein (glycine dehydrogenase): gcvP (R3O64_08875); dihydrolipoyl dehydrogenase: lpdA (R3O64_01295); glycine cleavage system T protein (aminomethyltransferase): gcvT (R3O64_08880); glycine cleavage system H protein: gcvH (R3O64_08885).
- GTP <=> 2,5-Diamino-6-(5-phospho-D-ribosylamino)pyrimidin-4(3H)-one. GTP + 4 H2O <=> Formate + 2,5-Diamino-6-(5-phospho-D-ribosylamino)pyrimidin-4(3H)-one + 2 Orthophosphate (R00425, EC 3.5.4.25). Catalysed by 3,4-dihydroxy 2-butanone 4-phosphate synthase / GTP cyclohydrolase II: R3O64_06210.
- 2,5-Diamino-6-(5-phospho-D-ribosylamino)pyrimidin-4(3H)-one <=> 5-Amino-6-(5'-phosphoribosylamino)uracil. 2,5-Diamino-6-(5-phospho-D-ribosylamino)pyrimidin-4(3H)-one + H2O <=> 5-Amino-6-(5'-phosphoribosylamino)uracil + Ammonia (R03459, EC 3.5.4.26). Catalysed by diaminohydroxyphosphoribosylaminopyrimidine deaminase / 5-amino-6-(5-phosphoribosylamino)uracil reductase: ribD (R3O64_06200).
- 5-Amino-6-(5'-phosphoribosylamino)uracil <=> 5-Amino-6-(5'-phospho-D-ribitylamino)uracil. 5-Amino-6-(5'-phospho-D-ribitylamino)uracil + NADP+ <=> 5-Amino-6-(5'-phosphoribosylamino)uracil + NADPH + H+ (R03458, EC 1.1.1.193). Catalysed by diaminohydroxyphosphoribosylaminopyrimidine deaminase / 5-amino-6-(5-phosphoribosylamino)uracil reductase: ribD.
- D-Ribulose 5-phosphate <=> L-3,4-Dihydroxybutan-2-one 4-phosphate. D-Ribulose 5-phosphate <=> L-3,4-Dihydroxybutan-2-one 4-phosphate + Formate (R07281, EC 4.1.99.12). Catalysed by 3,4-dihydroxy 2-butanone 4-phosphate synthase / GTP cyclohydrolase II: R3O64_06210.
- 5-Amino-6-(1-D-ribitylamino)uracil + L-3,4-Dihydroxybutan-2-one 4-phosphate <=> 6,7-Dimethyl-8-(D-ribityl)lumazine. 5-Amino-6-(1-D-ribitylamino)uracil + L-3,4-Dihydroxybutan-2-one 4-phosphate <=> 6,7-Dimethyl-8-(D-ribityl)lumazine + 2 H2O + Orthophosphate (R04457, EC 2.5.1.78). Catalysed by 6,7-dimethyl-8-ribityllumazine synthase: ribH (R3O64_06215).
- Demethylmenaquinol <=> Menaquinol. Demethylmenaquinol + S-Adenosyl-L-methionine <=> Menaquinol + S-Adenosyl-L-homocysteine (R09736, EC 2.1.1.163). Catalysed by demethylmenaquinone methyltransferase / 2-methoxy-6-polyprenyl-1,4-benzoquinol methylase: R3O64_01735.
- 2-Methoxy-6-all-trans-polyprenyl-1,4-benzoquinol <=> 5-Methoxy-2-methyl-3-(all-trans-polyprenyl)benzene-1,4-diol. S-Adenosyl-L-methionine + 2-Methoxy-6-all-trans-polyprenyl-1,4-benzoquinol <=> S-Adenosyl-L-homocysteine + 5-Methoxy-2-methyl-3-(all-trans-polyprenyl)benzene-1,4-diol (R09737, EC 2.1.1.201). Catalysed by demethylmenaquinone methyltransferase / 2-methoxy-6-polyprenyl-1,4-benzoquinol methylase: R3O64_01735.
- D-Fructose 6-phosphate <=> D-Mannose 6-phosphate. D-Mannose 6-phosphate <=> D-Fructose 6-phosphate (R00772, EC 5.3.1.8). Catalysed by mannose-6-phosphate isomerase: manA (R3O64_03380).
- Uroporphyrinogen III <=> Precorrin 2. 2 S-Adenosyl-L-methionine + Uroporphyrinogen III <=> 2 S-Adenosyl-L-homocysteine + Precorrin 2 (R03194, EC 2.1.1.107). Catalysed by uroporphyrin-III C-methyltransferase: cobA (R3O64_03370); uroporphyrinogen III methyltransferase / synthase: R3O64_01520.
- Anthraniloyl-CoA <=> 2-Methylquinolin-4-ol. Anthraniloyl-CoA + 2 Malonyl-CoA <=> 2-Methylquinolin-4-ol + 3 CO2 + 3 CoA (R12049, EC 2.3.1.-). Catalysed by acyl carrier protein: R3O64_09050.
- Indoleglycerol phosphate <=> Indole. Indoleglycerol phosphate <=> Indole + D-Glyceraldehyde 3-phosphate (R02340, EC 4.2.1.20). Catalysed by tryptophan synthase alpha chain: trpA (R3O64_12700).
- L-Methionine <=> S-Adenosyl-L-methionine. Orthophosphate + Diphosphate + S-Adenosyl-L-methionine <=> ATP + L-Methionine + H2O (R00177, EC 2.5.1.6). Catalysed by S-adenosylmethionine synthetase: metK (R3O64_06170).
- (2S,4S)-4-Hydroxy-2,3,4,5-tetrahydrodipicolinate <=> 2,3,4,5-Tetrahydrodipicolinate. 2,3,4,5-Tetrahydrodipicolinate + NAD+ + H2O <=> (2S,4S)-4-Hydroxy-2,3,4,5-tetrahydrodipicolinate + NADH + H+ (R04198, EC 1.17.1.8). Catalysed by 4-hydroxy-tetrahydrodipicolinate reductase: dapB (R3O64_07870).
- (2S,4S)-4-Hydroxy-2,3,4,5-tetrahydrodipicolinate <=> 2,3,4,5-Tetrahydrodipicolinate. 2,3,4,5-Tetrahydrodipicolinate + NADP+ + H2O <=> (2S,4S)-4-Hydroxy-2,3,4,5-tetrahydrodipicolinate + NADPH + H+ (R04199, EC 1.17.1.8). Catalysed by 4-hydroxy-tetrahydrodipicolinate reductase: dapB.
- LL-2,6-Diaminoheptanedioate <=> meso-2,6-Diaminoheptanedioate (R02735, EC 5.1.1.7). Catalysed by diaminopimelate epimerase: dapF (R3O64_07745).
- meso-2,6-Diaminoheptanedioate <=> L-Lysine. meso-2,6-Diaminoheptanedioate <=> L-Lysine + CO2 (R00451, EC 4.1.1.20). Catalysed by diaminopimelate decarboxylase: lysA (R3O64_05420).
- 2-Dehydro-3-deoxy-D-arabino-heptonate 7-phosphate <=> 3-Dehydroquinate. 2-Dehydro-3-deoxy-D-arabino-heptonate 7-phosphate <=> 3-Dehydroquinate + Orthophosphate (R03083, EC 4.2.3.4). Catalysed by 3-dehydroquinate synthase: aroB (R3O64_07220).
- 3-Dehydroquinate <=> 3-Dehydroshikimate. 3-Dehydroquinate <=> 3-Dehydroshikimate + H2O (R03084, EC 4.2.1.10). Catalysed by 3-dehydroquinate dehydratase II: aroQ (R3O64_07215).
- Shikimate 3-phosphate <=> 5-O-(1-Carboxyvinyl)-3-phosphoshikimate. Phosphoenolpyruvate + Shikimate 3-phosphate <=> Orthophosphate + 5-O-(1-Carboxyvinyl)-3-phosphoshikimate (R03460, EC 2.5.1.19). Catalysed by 3-phosphoshikimate 1-carboxyvinyltransferase: aroA (R3O64_03465).
- 5-O-(1-Carboxyvinyl)-3-phosphoshikimate <=> Chorismate. 5-O-(1-Carboxyvinyl)-3-phosphoshikimate <=> Chorismate + Orthophosphate (R01714, EC 4.2.3.5). Catalysed by chorismate synthase: aroC (R3O64_07230).
- Citrate <=> cis-Aconitate. Citrate <=> cis-Aconitate + H2O (R01325, EC 4.2.1.3). Catalysed by aconitate hydratase A / 2-methylisocitrate dehydratase: can (R3O64_06415).
- cis-Aconitate <=> Isocitrate. Isocitrate <=> cis-Aconitate + H2O (R01900, EC 4.2.1.3). Catalysed by aconitate hydratase A / 2-methylisocitrate dehydratase: can.
- Anthranilate <=> N-(5-Phospho-D-ribosyl)anthranilate. N-(5-Phospho-D-ribosyl)anthranilate + Diphosphate <=> Anthranilate + 5-Phospho-alpha-D-ribose 1-diphosphate (R01073, EC 2.4.2.18). Catalysed by anthranilate phosphoribosyltransferase: trpD (R3O64_12685).
- Indoleglycerol phosphate <=> L-Tryptophan. L-Serine + Indoleglycerol phosphate <=> L-Tryptophan + D-Glyceraldehyde 3-phosphate + H2O (R02722, EC 4.2.1.20). Catalysed by tryptophan synthase alpha chain: trpA.

The pathway described above: Biosynthesis of secondary metabolites - Corynebacterium hesseae
KEGG pathway ches01110
Class: Pathway map
